Aminosugar metabolism in Enterococcus faecium D344SRF
Subsystem of AGORA2 Enterococcus faecium D344SRF, a genome-scale metabolic model of Enterococcus faecium D344SRF, version 2.01. It holds 14 reactions and 20 genes.

1. N-Acetylglucosamine Kinase, EC 2.7.1.59
   N-acetyl-D-glucosamine + ATP => N-acetyl-D-glucosamine 6-phosphate(2-) + ADP + H+  (cytosol)

2. Phosphoacetylglucosamine Mutase, EC 5.4.2.3
   N-acetyl-D-glucosamine 6-phosphate(2-) <=> N-Acetyl-D-glucosamine 1-phosphate  (cytosol)
   Genes: deoB [WP_002289199.1] or EDAG_RS10170

3. UDP-N-Acetylglucosamine Diphosphorylase, EC 2.7.7.23
   N-Acetyl-D-glucosamine 1-phosphate + H+ + UTP => Diphosphate + UDP-N-acetyl-alpha-D-glucosamine(2-)  (cytosol)
   Genes: 565665.3.67_5_4.peg

4. UDP-N-acetylglucosamine 2-epimerase, EC 5.1.3.14
   UDP-N-acetyl-alpha-D-glucosamine(2-) <=> UDP-N-acetyl-D-mannosamine  (cytosol)

5. beta-1,4-N-acetylmannosaminyltransferase, EC 2.4.1.187
   UDP-N-acetyl-D-mannosamine + Undecaprenyl diphospho N-acetyl-glucosamine <=> N-Acetyl-beta-D-mannosaminyl-1,4-N-acetyl-D- glucosaminyldiphosphoundecaprenol + H+ + UDP  (cytosol)
   Genes: EDAG_RS16890

6. UDP-N-Acetylglucosamine 4-Epimerase, EC 5.1.3.7
   UDP-N-acetyl-alpha-D-glucosamine(2-) <=> UDP-N-acetyl-D-galactosamine(2-)  (cytosol)
   Genes: EDAG_RS14290 or EDAG_RS09060 or EDAG_RS16885 or WP_002299699.1

7. UDP-N-acetylglucosamine 1-carboxyvinyltransferase (EC 2.5.1.7)
   Phosphoenolpyruvate + UDP-N-acetyl-alpha-D-glucosamine(2-) <=> phosphate + UDP-N-acetyl-3-O-(1-carboxyvinyl)-D-glucosamine  (cytosol)
   Genes: EDAG_RS13485 or EDAG_RS15830 or WP_002289003.1 or WP_002299679.1

8. N-Acetylglucosamine-6-Phosphate Deacetylase, EC 3.5.1.25
   N-acetyl-D-glucosamine 6-phosphate(2-) + H2O => Acetate + D-Glucosamine 6-phosphate  (cytosol)
   Genes: EDAG_RS12055 or nagA [WP_002289803.1]

9. Glucosamine-6-Phosphate Deaminase, EC 3.5.99.6
   D-Glucosamine 6-phosphate + H2O => D-Fructose 6-phosphate + Ammonium  (cytosol)
   Genes: EDAG_RS18090 or WP_002298518.1

10. Glutamine-Fructose-6-Phosphate Transaminase, EC 2.6.1.16
   D-Fructose 6-phosphate + L-glutamine => D-Glucosamine 6-phosphate + L-glutamate  (cytosol)
   Genes: 565665.3.941.peg

11. N-acetylneuraminate synthase, EC 2.5.1.56, 4.1.3.19
   N-acetyl-D-mannosamine + H2O + Phosphoenolpyruvate => N-acetylneuraminate + phosphate  (cytosol)
   Genes: metK [WP_002289731.1]

12. N-Acetyl-D-Mannosamine Kinase, EC 2.7.1.60
   N-acetyl-D-mannosamine + ATP => N-acetyl-D-mannosamine 6-phosphate(2-) + ADP + H+  (cytosol)
   Genes: E6A31_RS09040 [WP_002302918.1] or EDAG_RS13505

13. N-Acetylneuraminate 9-Phosphate Pyruvate-Lyase (Pyruvate-Phosphorylating), EC 2.5.1.57
   N-acetyl-D-mannosamine 6-phosphate(2-) + H2O + Phosphoenolpyruvate => N-Acetylneuraminate 9-phosphate + phosphate  (cytosol)
   Genes: metK [WP_002289731.1]

14. UDPglucosamine 4-epimerase
   UDP-glucosamine <=> UDP-galactosamine  (cytosol)
   Genes: EDAG_RS14290 or WP_002299699.1 or EDAG_RS09060 or EDAG_RS16885

Genes: deoB, EDAG_RS10170, metK, EDAG_RS12055, nagA, E6A31_RS09040, EDAG_RS13505, EDAG_RS14290, WP_002299699.1, EDAG_RS09060, EDAG_RS16885, EDAG_RS18090, WP_002298518.1, 565665.3.941.peg, EDAG_RS16890, EDAG_RS13485, EDAG_RS15830, WP_002289003.1, WP_002299679.1, 565665.3.67_5_4.peg